Starch and sucrose metabolism in an organism or community that the file does not name
Subsystem of P1_B11 (Mvgnu/glyclact), a genome-scale metabolic model of an organism or community that the file does not name. It holds 4 reactions and 5 genes.
The model file names no subsystems; reactions are grouped by the subsystem or pathway that their identifiers have in BiGG, VMH, KEGG or MetaCyc, so a group may be only a fragment of its pathway.

1. Beta-glucosidase (BGLA), EC 3.2.1.21, 3.2.1.74
   Cellobiose + H2O <-> 2 D-Glucose  (cytosol)
   Genes: MHIAMECG_01789
   KEGG R00306, R06104; MetaNetX MNXR96241

2. Maltose 6  phosphate glucosidase (MAL6PG), EC 3.2.1.122
   H2O + Maltose 6'-phosphate <-> D-Glucose 6-phosphate + D-Glucose  (cytosol)
   Genes: MHIAMECG_02239
   Rhea 20421, 20422; KEGG R00838, R06115; MetaNetX MNXR101336

3. Alpha glucosidase (MALT), EC 3.2.1.20
   H2O + Maltose -> 2 D-Glucose  (cytosol)
   Genes: MHIAMECG_01300 or MHIAMECG_03340
   KEGG R00028; MetaNetX MNXR101350

4. MNXR86162 (PEPA)
   Maltose + Phosphate -> H2O + Maltose 6'-phosphate  (cytosol)
   Genes: MHIAMECG_01940

Genes: MHIAMECG_01789, MHIAMECG_02239, MHIAMECG_01300, MHIAMECG_03340, MHIAMECG_01940